One subsystem of Achromobacter xylosoxidans GCA_022870085.1 (cristalzucsd/Achromobacter_xylosoxidans), a genome-scale metabolic model of Achromobacter xylosoxidans: 4 reactions.
The model file names no subsystems; reactions are grouped by the subsystem or pathway that their identifiers have in BiGG, VMH, KEGG or MetaCyc, so a group may be only a fragment of its pathway.

reaction | equation | compartment | EC | gene rule | PMID
Aminopeptidase | H2O + Gly glu L ⇌ L-Glutamate + Glycine | cytoplasm | - | - | -
Aminopeptidase | H2O + Gly asn L ⇌ Glycine + L-Asparagine | cytoplasm | - | - | -
Aminopeptidase | H2O + Gly pro L → Glycine + L-Proline | cytoplasm | - | - | -
Aminopeptidase | H2O + Ala L asp L ⇌ L-Aspartate + L-Alanine | cytoplasm | - | - | -

Subsystem: Amino Acid Metabolism